One subsystem of bin3.mdl (vicru93/Community-scale-metabolic-modelling-in-AD), a genome-scale metabolic model of an organism or community that the file does not name: 15 reactions.
The model file names no subsystems; reactions are grouped by the subsystem or pathway that their identifiers have in BiGG, VMH, KEGG or MetaCyc, so a group may be only a fragment of its pathway.

1. 5-aminolevulinate hydro-lyase (adding 5-aminolevulinate and cyclizing; porphobilinogen-forming), EC 4.2.1.24
   2 5-Aminolevulinate → 2 H2O + H+ + Porphobilinogen  (cytosol)

2. porphobilinogen:(4-[2-carboxyethyl]-3-[carboxymethyl]pyrrol-2-yl)methyltransferase (hydrolysing), EC 2.5.1.61, 4.3.1.8
   4 Porphobilinogen + H2O → Hydroxymethylbilane + 4 NH3  (cytosol)

3. Hydroxymethylbilane hydro-lyase(cyclizing), EC 4.2.1.75
   Hydroxymethylbilane → UroporphyrinogenIII + H2O  (cytosol)

4. S-Adenosyl-L-methionine:uroporphyrin-III C-methyltransferase, EC 2.1.1.107
   2 S-Adenosyl-L-methionine + UroporphyrinogenIII → 2 S-Adenosyl-homocysteine + H+ + Precorrin 2  (cytosol)

5. S-Adenosyl-L-methionine:uroporphyrin-III C-methyltransferase, EC 1.3.1.76
   Precorrin 2 + NAD → Sirohydrochlorin + NADH + 2 H+  (cytosol)

6. S-Adenosyl-L-methionine:uroporphyrin-III C-methyltransferase, EC 4.99.1.4
   Sirohydrochlorin + Fe2+ → 2 H+ + Siroheme  (cytosol)

7. Uroporphyrinogen-III carboxy-lyase, EC 4.1.1.37
   4 H+ + UroporphyrinogenIII → 4 CO2 + CoproporphyrinogenIII  (cytosol)

8. coproporphyrinogen-III:S-adenosyl-L-methionine oxidoreductase(decarboxylating), EC 1.3.99.22, 1.3.98.3
   CoproporphyrinogenIII + 2 S-Adenosyl-L-methionine → 2 CO2 + 2 L-Methionine + ProtoporphyrinogenIX + 2 5'-Deoxyadenosine  (cytosol)

9. ATP:cobinamide Cobeta-adenosyltransferase, EC 2.5.1.17
   ATP + H+ + Cobinamide → Triphosphate + Adenosyl cobinamide  (cytosol)

10. Adenosyl cobinamide kinase, EC 2.7.1.156
   Adenosyl cobinamide + ATP → Adenosyl cobinamide phosphate + ADP + H+  (cytosol)

11. Adenosyl cobinamide phosphate guanyltransferase, EC 2.7.7.62
   GTP + Adenosyl cobinamide phosphate → Adenosylcobinamide-GDP + PPi + H+  (cytosol)

12. Adenosylcobalamin 5'-phosphate synthase, EC 2.7.8.26
   alpha-Ribazole + Adenosylcobinamide-GDP → H+ + GMP + Calomide  (cytosol)

13. Nicotinate-nucleotide:dimethylbenzimidazole phospho-D-ribosyltransferase, EC 2.4.2.21
   Nicotinate ribonucleotide + Dimethylbenzimidazole → H+ + Niacin + alpha-Ribazole 5'-phosphate  (cytosol)

14. alpha-ribazole 5-phosphate phosphatase, EC 3.1.3.73
   alpha-Ribazole 5'-phosphate + H2O → alpha-Ribazole + Phosphate  (cytosol)

15. protoheme ferro-lyase (protoporphyrin-forming), EC 4.99.1.1
   Protoporphyrin + Fe2+ → Heme + 2 H+  (cytosol)

Subsystem: Porphyrin and chlorophyll metabolism